One subsystem of AGORA2 Streptococcus pneumoniae NorthCarolina6A 23, a genome-scale metabolic model of Streptococcus pneumoniae NorthCarolina6A 23, version 2.01: 18 reactions and 2 genes.

reaction | equation | compartment | EC | gene rule | PMID
Hydrolysis of L-alanyl-L-aspartate | L-alanyl-L-aspartate + H2O ⇌ L-alanine + L-aspartate | cytosol | 3.4.11.23 | SPAR146_RS08865 or SPAR146_RS04690 | -
Hydrolysis of L-alanyl-L-glutamine | L-alanyl-L-glutamine + H2O ⇌ L-alanine + L-glutamine | cytosol | 3.4.11.23 | SPAR146_RS08865 or SPAR146_RS04690 | -
Hydrolysis of L-alanyl-L-glutamate | L-alanyl-L-glutamate + H2O ⇌ L-alanine + L-glutamate | cytosol | 3.4.11.23 | SPAR146_RS08865 or SPAR146_RS04690 | -
Hydrolysis of L-alanylglycine | L-alanylglycine + H2O ⇌ L-alanine + Glycine | cytosol | 3.4.11.23 | SPAR146_RS08865 or SPAR146_RS04690 | -
Hydrolysis of L-alanyl-L-histidine | L-alanyl-L-histidine + H2O ⇌ L-alanine + L-histidine | cytosol | 3.4.11.23 | SPAR146_RS08865 or SPAR146_RS04690 | -
Hydrolysis of L-alanyl-L-leucine | L-alanyl-L-leucine + H2O ⇌ L-alanine + L-leucine | cytosol | 3.4.11.23 | SPAR146_RS08865 or SPAR146_RS04690 | -
Hydrolysis of L-alanyl-L-threonine | L-alanyl-L-threonine + H2O ⇌ L-alanine + L-threonine | cytosol | 3.4.11.23 | SPAR146_RS08865 or SPAR146_RS04690 | -
Hydrolysis of L-methionyl-L-alanine | H2O + L-methionyl-L-alanine ⇌ L-alanine + L-methionine | cytosol | 3.4.11.23 | SPAR146_RS08865 or SPAR146_RS04690 | -
Hydrolysis of Glycyl-L-methionine | Glycyl-L-methionine + H2O ⇌ Glycine + L-methionine | cytosol | 3.4.11.23 | SPAR146_RS08865 or SPAR146_RS04690 | -
Hydrolysis of Glycyl-L-asparagine | Glycyl-L-asparagine + H2O ⇌ L-asparagine + Glycine | cytosol | 3.4.11.23 | SPAR146_RS08865 or SPAR146_RS04690 | -
Hydrolysis of Glycyl-L-aspartate | Glycyl-L-aspartate + H2O ⇌ L-aspartate + Glycine | cytosol | 3.4.11.23 | SPAR146_RS08865 or SPAR146_RS04690 | -
Hydrolysis of Glycyl-L-glutamine | Glycyl-L-glutamine + H2O ⇌ L-glutamine + Glycine | cytosol | 3.4.11.23 | SPAR146_RS08865 or SPAR146_RS04690 | -
Hydrolysis of Glycyl-L-glutamate | Glycyl-L-glutamate + H2O ⇌ L-glutamate + Glycine | cytosol | 3.4.11.23 | SPAR146_RS08865 or SPAR146_RS04690 | -
Hydrolysis of Glycylleucine | Glycylleucine + H2O ⇌ Glycine + L-leucine | cytosol | 3.4.11.2 | SPAR146_RS08865 or SPAR146_RS04690 | -
Hydrolysis of Glycylphenylalanine | Glycylphenylalanine + H2O ⇌ Glycine + L-phenylalanine | cytosol | 3.4.11.2 | SPAR146_RS08865 or SPAR146_RS04690 | -
Hydrolysis of Prolylglycine | Glycylproline + H2O ⇌ Glycine + L-proline | cytosol | 3.4.13.18 | SPAR146_RS08865 or SPAR146_RS04690 | -
Hydrolysis of Glycyl-L-tyrosine | Glycyl-L-tyrosine + H2O ⇌ Glycine + L-tyrosine | cytosol | 3.4.11.23 | SPAR146_RS08865 or SPAR146_RS04690 | -
Gly-Cys aminopeptidase | Gly-Cys + H2O → L-cysteine + Glycine | cytosol | - | SPAR146_RS08865 or SPAR146_RS04690 | -

Genes: SPAR146_RS08865, SPAR146_RS04690

Subsystem: Peptide metabolism